Pathway: Histidine metabolism - Moritella sp. 24
KEGG pathway mori00340
Organism: Moritella sp. 24 (Prokaryotes > Bacteria > other Gammaproteobacteria > Alteromonadales)
The steps and any description are KEGG's general ones. This genome's genes are matched to them by orthology.
Only part of this genome's gene assignments is listed here.
Class: Metabolism > Amino acid metabolism

Reactions
* D-erythro-1-(Imidazol-4-yl)glycerol 3-phosphate => 3-(Imidazol-4-yl)-2-oxopropyl phosphate. D-erythro-1-(Imidazol-4-yl)glycerol 3-phosphate <=> 3-(Imidazol-4-yl)-2-oxopropyl phosphate + H2O (R03457, EC 4.2.1.19). Catalysed by imidazoleglycerol-phosphate dehydratase / histidinol-phosphatase: hisB (HWV00_10345).
* L-Histidinol phosphate => L-Histidinol. L-Histidinol phosphate + H2O <=> L-Histidinol + Orthophosphate (R03013, EC 3.1.3.15). Catalysed by imidazoleglycerol-phosphate dehydratase / histidinol-phosphatase: hisB.
